A KEGG organism pathway
Organism: Alteromonas stellipolaris LMG 21861 (Prokaryotes > Bacteria > other Gammaproteobacteria > Alteromonas)
Projected from a reference pathway through KEGG orthologs, so not all of it need apply to this organism.

## Reaction sequence 1
Step 1: L-Aspartate => 4-Phospho-L-aspartate. ATP + L-Aspartate <=> ADP + 4-Phospho-L-aspartate (R00480, EC 2.7.2.4). Catalysed by aspartate kinase: AVL57_04875; bifunctional aspartokinase / homoserine dehydrogenase 1: thrA (AVL57_16610).
Step 2: 4-Phospho-L-aspartate => L-Aspartate 4-semialdehyde. L-Aspartate 4-semialdehyde + Orthophosphate + NADP+ <=> 4-Phospho-L-aspartate + NADPH + H+ (R02291, EC 1.2.1.11). Catalysed by aspartate-semialdehyde dehydrogenase: AVL57_09650, AVL57_13475.
Step 3: L-Aspartate 4-semialdehyde => (2S,4S)-4-Hydroxy-2,3,4,5-tetrahydrodipicolinate. L-Aspartate 4-semialdehyde + Pyruvate <=> (2S,4S)-4-Hydroxy-2,3,4,5-tetrahydrodipicolinate + H2O (R10147, EC 4.3.3.7). Catalysed by 4-hydroxy-tetrahydrodipicolinate synthase: AVL57_02485, AVL57_06975.
Step 4: (2S,4S)-4-Hydroxy-2,3,4,5-tetrahydrodipicolinate => 2,3,4,5-Tetrahydrodipicolinate. 2,3,4,5-Tetrahydrodipicolinate + NAD+ + H2O <=> (2S,4S)-4-Hydroxy-2,3,4,5-tetrahydrodipicolinate + NADH + H+ (R04198, EC 1.17.1.8). Catalysed by 4-hydroxy-tetrahydrodipicolinate reductase: AVL57_09145. Alternatively: 2,3,4,5-Tetrahydrodipicolinate + NADP+ + H2O <=> (2S,4S)-4-Hydroxy-2,3,4,5-tetrahydrodipicolinate + NADPH + H+ (R04199, EC 1.17.1.8). Catalysed by 4-hydroxy-tetrahydrodipicolinate reductase: AVL57_09145.
Step 5: 2,3,4,5-Tetrahydrodipicolinate => N-Succinyl-2-L-amino-6-oxoheptanedioate. Succinyl-CoA + 2,3,4,5-Tetrahydrodipicolinate + H2O <=> CoA + N-Succinyl-2-L-amino-6-oxoheptanedioate (R04365, EC 2.3.1.117). Catalysed by 2,3,4,5-tetrahydropyridine-2,6-dicarboxylate N-succinyltransferase: dapD (AVL57_05985).
Step 6: N-Succinyl-2-L-amino-6-oxoheptanedioate <=> N-Succinyl-LL-2,6-diaminoheptanedioate. N-Succinyl-LL-2,6-diaminoheptanedioate + 2-Oxoglutarate <=> N-Succinyl-2-L-amino-6-oxoheptanedioate + L-Glutamate (R04475, EC 2.6.1.17). Catalysed by acetylornithine/N-succinyldiaminopimelate aminotransferase: AVL57_03225.
Step 7: N-Succinyl-LL-2,6-diaminoheptanedioate => LL-2,6-Diaminoheptanedioate. N-Succinyl-LL-2,6-diaminoheptanedioate + H2O <=> Succinate + LL-2,6-Diaminoheptanedioate (R02734, EC 3.5.1.18). Catalysed by succinyl-diaminopimelate desuccinylase: AVL57_08830, AVL57_14495.
Step 8: LL-2,6-Diaminoheptanedioate <=> meso-2,6-Diaminoheptanedioate (R02735, EC 5.1.1.7). Catalysed by diaminopimelate epimerase: dapF (AVL57_02265).
Step 9: meso-2,6-Diaminoheptanedioate => L-Lysine. meso-2,6-Diaminoheptanedioate <=> L-Lysine + CO2 (R00451, EC 4.1.1.20). Catalysed by diaminopimelate decarboxylase: AVL57_02270.

## Further reactions
  meso-2,6-Diaminoheptanedioate => UDP-N-acetylmuramoyl-L-alanyl-gamma-D-glutamyl-meso-2,6-diaminopimelate. ATP + UDP-N-acetylmuramoyl-L-alanyl-D-glutamate + meso-2,6-Diaminoheptanedioate <=> ADP + Orthophosphate + UDP-N-acetylmuramoyl-L-alanyl-gamma-D-glutamyl-meso-2,6-diaminopimelate (R02788, EC 6.3.2.13). Catalysed by UDP-N-acetylmuramoyl-L-alanyl-D-glutamate--2,6-diaminopimelate ligase: AVL57_16390.
  UDP-N-acetylmuramoyl-L-alanyl-gamma-D-glutamyl-meso-2,6-diaminopimelate => UDP-N-acetylmuramoyl-L-alanyl-D-glutamyl-6-carboxy-L-lysyl-D-alanyl-D-alanine. ATP + UDP-N-acetylmuramoyl-L-alanyl-gamma-D-glutamyl-meso-2,6-diaminopimelate + D-Alanyl-D-alanine <=> ADP + Orthophosphate + UDP-N-acetylmuramoyl-L-alanyl-D-glutamyl-6-carboxy-L-lysyl-D-alanyl-D-alanine (R04617, EC 6.3.2.10). Catalysed by UDP-N-acetylmuramoyl-tripeptide--D-alanyl-D-alanine ligase: murF (AVL57_16385).
  L-Homoserine <=> L-Aspartate 4-semialdehyde. L-Homoserine + NAD+ <=> L-Aspartate 4-semialdehyde + NADH + H+ (R01773, EC 1.1.1.3). Catalysed by bifunctional aspartokinase / homoserine dehydrogenase 1: thrA.
  L-Homoserine <=> L-Aspartate 4-semialdehyde. L-Homoserine + NADP+ <=> L-Aspartate 4-semialdehyde + NADPH + H+ (R01775, EC 1.1.1.3). Catalysed by bifunctional aspartokinase / homoserine dehydrogenase 1: thrA.

Name of this pathway: Lysine biosynthesis - Alteromonas stellipolaris LMG 21861
KEGG pathway asq00300
Class: Metabolism > Amino acid metabolism

## Modules complete in this genome
  Lysine biosynthesis, succinyl-DAP pathway, aspartate => lysine (M00016)
